AGORA2 Salmonella enterica subsp enterica serovar Enteritidis str CVM N202: Glycerophospholipid metabolism (part 2 of 2)
Organism: Salmonella enterica subsp enterica serovar Enteritidis str CVM N202
189 reactions and 26 genes.

- Water + Phosphatidylglycerophosphate (14-methyl-hexadecanoyl, anteiso-C17) => Phosphatidylglycerol (14-methyl-hexadecanoyl, anteiso-C17) + hydrogenphosphate in the cytosol. anteisoheptadecanoyl-Phosphatidylglycerophosphate phosphohydrolase (EC 3.1.3.27), encoded by SEEEN202_RS44385 or SEEEN202_RS30620.
- CDP-1,2-dianteisoheptadecanoylglycerol (14-methyl-hexadecanoyl, anteiso-C17) + L-serine => CMP + proton + Phosphatidylserine (14-methyl-hexadecanoyl, anteiso-C17) in the cytosol. anteisoheptadecanoyl-CDPdiacylglycerol-serine O-phosphatidyltransferase (EC 2.7.8.8), encoded by SEEEN202_RS39750.
- proton + Phosphatidylserine (14-methyl-hexadecanoyl, anteiso-C17) => Carbon dioxide + Phosphatidylethanolamine (14-methyl-hexadecanoyl, anteiso-C17) in the cytosol. anteisoheptadecanoyl-phosphatidylserine decarboxylase (EC 4.1.1.65), encoded by SEEEN202_RS32020.
- Glycerol 3-phosphate + proton + fa1coa,Iso-C14:0 CoA Isotetradecanoyl-CoA => 1-isotetradecanoyl-sn-glycerol 3-phosphate (12-methyl-tridecanoyl, iso-C14) + Coenzyme A in the cytosol. isotetradecanoyl-glycerol-3-phosphate O-acyltransferase (EC 2.3.1.15), encoded by SEEEN202_RS32555 or (SEEEN202_RS35805 and SEEEN202_RS27885).
- 1-isotetradecanoyl-sn-glycerol 3-phosphate (12-methyl-tridecanoyl, iso-C14) + fa1coa,Iso-C14:0 CoA Isotetradecanoyl-CoA => Coenzyme A + proton + 1,2-diisotetradecanoyl-sn-glycerol 3-phosphate (12-methyl-tridecanoyl, iso-C14) in the cytosol. isotetradecanoyl-1-acylglycerol-3-phosphate O-acyltransferase (EC 2.3.1.51), encoded by SEEEN202_RS35970.
- CTP + proton + 1,2-diisotetradecanoyl-sn-glycerol 3-phosphate (12-methyl-tridecanoyl, iso-C14) => CDP-1,2-diisotetradecanoylglycerol (12-methyl-tridecanoyl, iso-C14) + Diphosphate in the cytosol. isotetradecanoyl-phosphatidate cytidylyltransferase (EC 2.7.7.41), encoded by SEEEN202_RS40690.
- CDP-1,2-diisotetradecanoylglycerol (12-methyl-tridecanoyl, iso-C14) + Glycerol 3-phosphate => CMP + proton + Phosphatidylglycerophosphate (12-methyltridecanoyl, iso-C14) in the cytosol. isotetradecanoyl-CDPdiacylglycerolsn-glycerol-3-phosphate 3-phosphatidyltransferase (EC 2.7.8.5), encoded by SEEEN202_RS41795.
- Water + Phosphatidylglycerophosphate (12-methyltridecanoyl, iso-C14) => Phosphatidylglycerol (12-methyltridecanoyl, iso-C14) + hydrogenphosphate in the cytosol. isotetradecanoyl-Phosphatidylglycerophosphate phosphohydrolase (EC 3.1.3.27), encoded by SEEEN202_RS44385 or SEEEN202_RS30620.
- CDP-1,2-diisotetradecanoylglycerol (12-methyl-tridecanoyl, iso-C14) + L-serine => CMP + proton + Phosphatidylserine (12-methyl-tridecanoyl, iso-C14) in the cytosol. isotetradecanoyl-CDPdiacylglycerol-serine O-phosphatidyltransferase (EC 2.7.8.8), encoded by SEEEN202_RS39750.
- proton + Phosphatidylserine (12-methyl-tridecanoyl, iso-C14) => Carbon dioxide + Phosphatidylethanolamine (12-methyl-tridecanoyl, iso-C14) in the cytosol. isotetradecanoyl-phosphatidylserine decarboxylase (EC 4.1.1.65), encoded by SEEEN202_RS32020.
- Glycerol 3-phosphate + proton + fa3coa,Iso-C15:0 CoA Isopentadecanoyl-CoA => 1-isopentadecanoyl-sn-glycerol 3-phosphate (13-methyl-tetradecanoyl, iso-C15) + Coenzyme A in the cytosol. isopentadecanoyl-glycerol-3-phosphate O-acyltransferase (EC 2.3.1.15), encoded by SEEEN202_RS32555 or (SEEEN202_RS27885 and SEEEN202_RS35805).
- 1-isopentadecanoyl-sn-glycerol 3-phosphate (13-methyl-tetradecanoyl, iso-C15) + fa3coa,Iso-C15:0 CoA Isopentadecanoyl-CoA => Coenzyme A + proton + 1,2-diisopentadecanoyl-sn-glycerol 3-phosphate (13-methyl-tetradecanoyl, iso-C15) in the cytosol. isopentadecanoyl-1-acylglycerol-3-phosphate O-acyltransferase (EC 2.3.1.51), encoded by SEEEN202_RS35970.
- CTP + proton + 1,2-diisopentadecanoyl-sn-glycerol 3-phosphate (13-methyl-tetradecanoyl, iso-C15) => CDP-1,2-diisopentadecanoylglycerol (13-methyl-tetradecanoyl, iso-C15) + Diphosphate in the cytosol. isopentadecanoyl-phosphatidate cytidylyltransferase (EC 2.7.7.41), encoded by SEEEN202_RS40690.
- CDP-1,2-diisopentadecanoylglycerol (13-methyl-tetradecanoyl, iso-C15) + Glycerol 3-phosphate => CMP + proton + Phosphatidylglycerophosphate (13-methyltetradecanoyl, iso-C15) in the cytosol. isopentadecanoyl-CDPdiacylglycerolsn-glycerol-3-phosphate 3-phosphatidyltransferase (EC 2.7.8.5), encoded by SEEEN202_RS41795.
- Water + Phosphatidylglycerophosphate (13-methyltetradecanoyl, iso-C15) => Phosphatidylglycerol (13-methyltetradecanoyl, iso-C15) + hydrogenphosphate in the cytosol. isopentadecanoyl-Phosphatidylglycerophosphate phosphohydrolase (EC 3.1.3.27), encoded by SEEEN202_RS44385 or SEEEN202_RS30620.
- CDP-1,2-diisopentadecanoylglycerol (13-methyl-tetradecanoyl, iso-C15) + L-serine => CMP + proton + Phosphatidylserine (13-methyl-tetradecanoyl, iso-C15) in the cytosol. isopentadecanoyl-CDPdiacylglycerol-serine O-phosphatidyltransferase (EC 2.7.8.8), encoded by SEEEN202_RS39750.
- proton + Phosphatidylserine (13-methyl-tetradecanoyl, iso-C15) => Carbon dioxide + Phosphatidylethanolamine (13-methyl-tetradecanoyl, iso-C15) in the cytosol. isopentadecanoyl-phosphatidylserine decarboxylase (EC 4.1.1.65), encoded by SEEEN202_RS32020.
- Glycerol 3-phosphate + proton + fa6coa,Iso-C16:0 CoA Isohexadecanoyl-CoA => 1-isohexadecanoyl-sn-glycerol 3-phosphate (14-methyl-pentadecanoyl, iso-C16) + Coenzyme A in the cytosol. isohexadecanoyl-glycerol-3-phosphate O-acyltransferase (EC 2.3.1.15), encoded by SEEEN202_RS32555 or (SEEEN202_RS35805 and SEEEN202_RS27885).
- 1-isohexadecanoyl-sn-glycerol 3-phosphate (14-methyl-pentadecanoyl, iso-C16) + fa6coa,Iso-C16:0 CoA Isohexadecanoyl-CoA => Coenzyme A + proton + 1,2-diisohexadecanoyl-sn-glycerol 3-phosphate (14-methyl-pentadecanoyl, iso-C16) in the cytosol. isohexadecanoyl-1-acylglycerol-3-phosphate O-acyltransferase (EC 2.3.1.51), encoded by SEEEN202_RS35970.
- CTP + proton + 1,2-diisohexadecanoyl-sn-glycerol 3-phosphate (14-methyl-pentadecanoyl, iso-C16) => CDP-1,2-diisohexadecanoylglycerol (14-methyl-pentadecanoyl, iso-C16) + Diphosphate in the cytosol. isohexadecanoyl-phosphatidate cytidylyltransferase (EC 2.7.7.41), encoded by SEEEN202_RS40690.
- CDP-1,2-diisohexadecanoylglycerol (14-methyl-pentadecanoyl, iso-C16) + Glycerol 3-phosphate => CMP + proton + Phosphatidylglycerophosphate (14-methylpentadecanoyl, iso-C16) in the cytosol. isohexadecanoyl-CDPdiacylglycerolsn-glycerol-3-phosphate 3-phosphatidyltransferase (EC 2.7.8.5), encoded by SEEEN202_RS41795.
- Water + Phosphatidylglycerophosphate (14-methylpentadecanoyl, iso-C16) => Phosphatidylglycerol (14-methylpentadecanoyl, iso-C16) + hydrogenphosphate in the cytosol. isohexadecanoyl-Phosphatidylglycerophosphate phosphohydrolase (EC 3.1.3.27), encoded by SEEEN202_RS44385 or SEEEN202_RS30620.
- CDP-1,2-diisohexadecanoylglycerol (14-methyl-pentadecanoyl, iso-C16) + L-serine => CMP + proton + Phosphatidylserine (14-methyl-pentadecanoyl, iso-C16) in the cytosol. isohexadecanoyl-CDPdiacylglycerol-serine O-phosphatidyltransferase (EC 2.7.8.8), encoded by SEEEN202_RS39750.
- proton + Phosphatidylserine (14-methyl-pentadecanoyl, iso-C16) => Carbon dioxide + Phosphatidylethanolamine (14-methyl-pentadecanoyl, iso-C16) in the cytosol. isohexadecanoyl-phosphatidylserine decarboxylase (EC 4.1.1.65), encoded by SEEEN202_RS32020.
- Glycerol 3-phosphate + fa11coa, Iso-C17:0 CoA Isoheptadecanoyl-CoA => 1-isoheptadecanoyl-sn-glycerol 3-phosphate (15-methyl-hexadecanoyl, iso-C17) + Coenzyme A in the cytosol. isoheptadecanoyl-glycerol-3-phosphate O-acyltransferase (EC 2.3.1.15), encoded by SEEEN202_RS32555 or (SEEEN202_RS35805 and SEEEN202_RS27885).
- 1-isoheptadecanoyl-sn-glycerol 3-phosphate (15-methyl-hexadecanoyl, iso-C17) + fa11coa, Iso-C17:0 CoA Isoheptadecanoyl-CoA => Coenzyme A + 1,2-diisoheptadecanoyl-sn-glycerol 3-phosphate (15-methyl-hexadecanoyl, iso-C17) in the cytosol. isoheptadecanoyl-1-acylglycerol-3-phosphate O-acyltransferase (EC 2.3.1.51), encoded by SEEEN202_RS35970.
- CTP + proton + 1,2-diisoheptadecanoyl-sn-glycerol 3-phosphate (15-methyl-hexadecanoyl, iso-C17) => CDP-1,2-diisoheptadecanoylglycerol (15-methyl-hexadecanoyl, iso-C17) + Diphosphate in the cytosol. isoheptadecanoyl-phosphatidate cytidylyltransferase (EC 2.7.7.41), encoded by SEEEN202_RS40690.
- CDP-1,2-diisoheptadecanoylglycerol (15-methyl-hexadecanoyl, iso-C17) + Glycerol 3-phosphate => CMP + proton + Phosphatidylglycerophosphate (15-methyl-hexadecanoyl, iso-C17) in the cytosol. isoheptadecanoyl-CDPdiacylglycerolsn-glycerol-3-phosphate 3-phosphatidyltransferase (EC 2.7.8.5), encoded by SEEEN202_RS41795.
- Water + Phosphatidylglycerophosphate (15-methyl-hexadecanoyl, iso-C17) => Phosphatidylglycerol (15-methyl-hexadecanoyl, iso-C17) + hydrogenphosphate in the cytosol. isoheptadecanoyl-Phosphatidylglycerophosphate phosphohydrolase (EC 3.1.3.27), encoded by SEEEN202_RS44385 or SEEEN202_RS30620.
- CDP-1,2-diisoheptadecanoylglycerol (15-methyl-hexadecanoyl, iso-C17) + L-serine => CMP + proton + Phosphatidylserine (15-methyl-hexadecanoyl, iso-C17) in the cytosol. isoheptadecanoyl-CDPdiacylglycerol-serine O-phosphatidyltransferase (EC 2.7.8.8), encoded by SEEEN202_RS39750.
- proton + Phosphatidylserine (15-methyl-hexadecanoyl, iso-C17) => Carbon dioxide + Phosphatidylethanolamine (15-methyl-hexadecanoyl, iso-C17) in the cytosol. isoheptadecanoyl-phosphatidylserine decarboxylase (EC 4.1.1.65), encoded by SEEEN202_RS32020.
- Glycerol 3-phosphate + Nicotinamide adenine dinucleotide <=> Dihydroxyacetone phosphate + proton + Nicotinamide adenine dinucleotide - reduced in the cytosol. Glycerol-3-Phosphate Dehydrogenase (NAD) (EC 1.1.1.94), encoded by SEEEN202_RS38065.
- Glycerol 3-phosphate + Nicotinamide adenine dinucleotide phosphate => Dihydroxyacetone phosphate + proton + Nicotinamide adenine dinucleotide phosphate - reduced in the cytosol. glycerol-3-phosphate dehydrogenase (NADP) (EC 1.1.1.94), encoded by SEEEN202_RS38065.
- Glycerol 3-phosphate + Ubiquinone-8 => Dihydroxyacetone phosphate + Ubiquinol-8 in the cytosol. glycerol-3-phosphate dehydrogenase (ubiquinone-8) (EC 1.1.99.5), encoded by SEEEN202_RS29145 or (SEEEN202_RS33420 and SEEEN202_RS33415).
- Glycerol 3-phosphate + Menaquinone 8 => Dihydroxyacetone phosphate + Menaquinol 8 in the cytosol. glycerol-3-phosphate dehydrogenase (menaquinone-8) (EC 1.1.99.5), encoded by SEEEN202_RS29145 or (SEEEN202_RS33420 and SEEEN202_RS33415).
- 2-Demethylmenaquinone 8 + Glycerol 3-phosphate => 2-Demethylmenaquinol 8 + Dihydroxyacetone phosphate in the cytosol. glycerol-3-phosphate dehydrogenase (demethylmenaquinone-8) (EC 1.1.99.5), encoded by SEEEN202_RS29145 or (SEEEN202_RS33420 and SEEEN202_RS33415).
- Flavin adenine dinucleotide oxidized + Glycerol 3-phosphate => Dihydroxyacetone phosphate + Flavin adenine dinucleotide reduced in the cytosol. glycerol 3 phosphate dehydrogenase FAD irreversible, encoded by SEEEN202_RS33415 or SEEEN202_RS29145 or SEEEN202_RS33420.
- CDP-1,2-ditetradecanoylglycerol + L-serine => CMP + proton + phosphatidylserine (ditetradecanoyl, n-C14:0) in the cytosol. Phosphatidylserine syntase (n-C14:0) (EC 2.7.8.8), encoded by SEEEN202_RS39750.
- proton + phosphatidylserine (ditetradecanoyl, n-C14:0) => Carbon dioxide + phosphatidylethanolamine (ditetradecanoyl, n-C14:0) in the cytosol. Phosphatidylserine decarboxylase (n-C14:0) (EC 4.1.1.65), encoded by SEEEN202_RS32020.
- ATP + Coenzyme A + Pimelate => AMP + Pimeloyl-CoA + Diphosphate in the cytosol. 6-carboxyhexanoate-CoA ligase (EC 6.2.1.14), no gene assigned.
- 1,2-Diacyl-sn-glycerol (didodecanoyl, n-C12:0) + ATP => ADP + proton + 1,2-didodecanoyl-sn-glycerol 3-phosphate in the cytosol. diacylglycerol kinase (n-C12:0) (EC 2.7.1.107), encoded by SEEEN202_RS32550.
- 1,2-Diacyl-sn-glycerol (ditetradecanoyl, n-C14:0) + ATP => ADP + proton + 1,2-ditetradecanoyl-sn-glycerol 3-phosphate in the cytosol. diacylglycerol kinase (n-C14:0) (EC 2.7.1.107), encoded by SEEEN202_RS32550.
- 1,2-Diacyl-sn-glycerol (ditetradec-7-enoyl, n-C14:1) + ATP => ADP + proton + 1,2-ditetradec-7-enoyl-sn-glycerol 3-phosphate in the cytosol. diacylglycerol kinase (n-C14:1) (EC 2.7.1.107), encoded by SEEEN202_RS32550.
- 1,2-Diacyl-sn-glycerol (dihexadecanoyl, n-C16:0) + ATP => ADP + proton + 1,2-dihexadecanoyl-sn-glycerol 3-phosphate in the cytosol. diacylglycerol kinase (n-C16:0) (EC 2.7.1.107), encoded by SEEEN202_RS32550.
- 1,2-Diacyl-sn-glycerol (dihexadec-9-enoyl, n-C16:1) + ATP => ADP + proton + 1,2-dihexadec-9-enoyl-sn-glycerol 3-phosphate in the cytosol. diacylglycerol kinase (n-C16:1) (EC 2.7.1.107), encoded by SEEEN202_RS32550.
- 1,2-Diacyl-sn-glycerol (dioctadecanoyl, n-C18:0) + ATP => ADP + proton + 1,2-dioctadecanoyl-sn-glycerol 3-phosphate in the cytosol. diacylglycerol kinase (n-C18:0) (EC 2.7.1.107), encoded by SEEEN202_RS32550.
- 1,2-Diacyl-sn-glycerol (dioctadec-11-enoyl, n-C18:1) + ATP => ADP + proton + 1,2-dioctadec-11-enoyl-sn-glycerol 3-phosphate in the cytosol. diacylglycerol kinase (n-C18:1) (EC 2.7.1.107), encoded by SEEEN202_RS32550.
- sn-Glycero-3-phosphocholine + Water => Choline + Glycerol 3-phosphate + proton in the cytosol. Glycerophosphodiester Phosphodiesterase (Glycerophosphocholine) (EC 3.1.4.2, 3.1.4.46), encoded by SEEEN202_RS29275 or SEEEN202_RS33430.
- 1,2-Dianteisoheptadecanoyl-sn-glycerol + ATP => ADP + proton + 1,2-dianteisoheptadecanoyl-sn-glycerol 3-phosphate (14-methyl-hexadecanoyl, anteiso-C17) in the cytosol. anteisoheptadecanoyl-Diacylglycerol kinase (EC 2.7.1.107), encoded by SEEEN202_RS32550.
- 1,2-Dianteisopentadecanoyl-sn-glycerol + ATP => ADP + proton + 1,2-dianteisopentadecanoyl-sn-glycerol 3-phosphate (12-methyl-tetradecanoyl, anteiso-C15) in the cytosol. anteisopentadecanoyl-Diacylglycerol kinase (EC 2.7.1.107), encoded by SEEEN202_RS32550.
- 1,2-Diisoheptadecanoyl-sn-glycerol + ATP => ADP + proton + 1,2-diisoheptadecanoyl-sn-glycerol 3-phosphate (15-methyl-hexadecanoyl, iso-C17) in the cytosol. isoheptadecanoyl-Diacylglycerol kinase (EC 2.7.1.107), encoded by SEEEN202_RS32550.
- 1,2-Diisohexadecanoyl-sn-glycerol + ATP => ADP + proton + 1,2-diisohexadecanoyl-sn-glycerol 3-phosphate (14-methyl-pentadecanoyl, iso-C16) in the cytosol. isohexadecanoyl-Diacylglycerol kinase (EC 2.7.1.107), encoded by SEEEN202_RS32550.
- 1,2-Diisopentadecanoyl-sn-glycerol + ATP => ADP + proton + 1,2-diisopentadecanoyl-sn-glycerol 3-phosphate (13-methyl-tetradecanoyl, iso-C15) in the cytosol. isopentadecanoyl-Diacylglycerol kinase (EC 2.7.1.107), encoded by SEEEN202_RS32550.
- 1,2-Diisotetradecanoyl-sn-glycerol + ATP => ADP + proton + 1,2-diisotetradecanoyl-sn-glycerol 3-phosphate (12-methyl-tridecanoyl, iso-C14) in the cytosol. isotetradecanoyl-Diacylglycerol kinase (EC 2.7.1.107), encoded by SEEEN202_RS32550.
- 1-Acyl-sn-glycero-3-phosphoethanolamine (n-C12:0) + Water => laurate + sn-Glycero-3-phosphoethanolamine + proton in the cytosol. Lysophospholipase L1 (2-acylglycerophosphoethanolamine, n-C12:0) (EC 3.1.1.5), encoded by SEEEN202_RS25220.
- sn-Glycero-3-phosphoethanolamine + Water => Ethanolamine + Glycerol 3-phosphate + proton in the cytosol. Glycerophosphodiester phosphodiesterase (Glycerophosphoethanolamine) (EC 3.1.4.46), encoded by SEEEN202_RS29275 or SEEEN202_RS33430.
- 1-Acyl-sn-glycero-3-phosphoethanolamine (n-C14:0) + Water => sn-Glycero-3-phosphoethanolamine + proton + tetradecanoate (n-C14:0) in the cytosol. Lysophospholipase L1 (2-acylglycerophosphoethanolamine, n-C14:0) (EC 3.1.1.5), encoded by SEEEN202_RS25220.
- 1-Acyl-sn-glycero-3-phosphoethanolamine (n-C14:1) + Water => sn-Glycero-3-phosphoethanolamine + proton + tetradecenoate (n-C14:1) in the cytosol. Lysophospholipase L1 (2-acylglycerophosphoethanolamine, n-C14:1) (EC 3.1.1.5), encoded by SEEEN202_RS25220.
- 1-Acyl-sn-glycero-3-phosphoethanolamine (n-C16:0) + Water => sn-Glycero-3-phosphoethanolamine + proton + Hexadecanoate (n-C16:0) in the cytosol. Lysophospholipase L1 (2-acylglycerophosphoethanolamine, n-C16:0) (EC 3.1.1.5), encoded by SEEEN202_RS25220.
- 1-Acyl-sn-glycero-3-phosphoethanolamine (n-C16:1) + Water => sn-Glycero-3-phosphoethanolamine + proton + Hexadecenoate (n-C16:1) in the cytosol. Lysophospholipase L1 (2-acylglycerophosphoethanolamine, n-C16:1) (EC 3.1.1.5), encoded by SEEEN202_RS25220.
- 1-Acyl-sn-glycero-3-phosphoethanolamine (n-C18:0) + Water => sn-Glycero-3-phosphoethanolamine + proton + octadecanoate (n-C18:0) in the cytosol. Lysophospholipase L1 (2-acylglycerophosphoethanolamine, n-C18:0) (EC 3.1.1.5), encoded by SEEEN202_RS25220.
- 1-Acyl-sn-glycero-3-phosphoethanolamine (n-C18:1) + Water => sn-Glycero-3-phosphoethanolamine + proton + octadecenoate (n-C18:1) in the cytosol. Lysophospholipase L1 (2-acylglycerophosphoethanolamine, n-C18:1) (EC 3.1.1.5), encoded by SEEEN202_RS25220.
- 1-Acyl-sn-glycero-3-phosphoglycerol (n-C12:0) + Water => laurate + Glycerophosphoglycerol + proton in the cytosol. Lysophospholipase L1 (2-acylglycerophosphoglycerol, n-C12:0) (EC 3.1.1.5), encoded by SEEEN202_RS25220.
- Glycerophosphoglycerol + Water => Glycerol 3-phosphate + Glycerol + proton in the cytosol. Glycerophosphodiester phosphodiesterase (Glycerophosphoglycerol) (EC 3.1.4.46), encoded by SEEEN202_RS29275 or SEEEN202_RS33430.
- 1-Acyl-sn-glycero-3-phosphoglycerol (n-C14:0) + Water => Glycerophosphoglycerol + proton + tetradecanoate (n-C14:0) in the cytosol. Lysophospholipase L1 (2-acylglycerophosphoglycerol, n-C14:0) (EC 3.1.1.5), encoded by SEEEN202_RS25220.
- 1-Acyl-sn-glycero-3-phosphoglycerol (n-C14:1) + Water => Glycerophosphoglycerol + proton + tetradecenoate (n-C14:1) in the cytosol. Lysophospholipase L1 (2-acylglycerophosphoglycerol, n-C14:1) (EC 3.1.1.5), encoded by SEEEN202_RS25220.
- 1-Acyl-sn-glycero-3-phosphoglycerol (n-C16:0) + Water => Glycerophosphoglycerol + proton + Hexadecanoate (n-C16:0) in the cytosol. Lysophospholipase L1 (2-acylglycerophosphoglycerol, n-C16:0) (EC 3.1.1.5), encoded by SEEEN202_RS25220.
- 1-Acyl-sn-glycero-3-phosphoglycerol (n-C16:1) + Water => Glycerophosphoglycerol + proton + Hexadecenoate (n-C16:1) in the cytosol. Lysophospholipase L1 (2-acylglycerophosphoglycerol, n-C16:1) (EC 3.1.1.5), encoded by SEEEN202_RS25220.
- 1-Acyl-sn-glycero-3-phosphoglycerol (n-C18:0) + Water => Glycerophosphoglycerol + proton + octadecanoate (n-C18:0) in the cytosol. Lysophospholipase L1 (2-acylglycerophosphoglycerol, n-C18:0) (EC 3.1.1.5), encoded by SEEEN202_RS25220.
- 1-Acyl-sn-glycero-3-phosphoglycerol (n-C18:1) + Water => Glycerophosphoglycerol + proton + octadecenoate (n-C18:1) in the cytosol. Lysophospholipase L1 (2-acylglycerophosphoglycerol, n-C18:1) (EC 3.1.1.5), encoded by SEEEN202_RS25220.
- 2-dodecanoyl-sn-glycerol 3-phosphate + Water => laurate + Glycerol 3-phosphate + 2 proton in the cytosol. Lysophospholipase L2 (2-acylglycerophosphotidate, n-C12:0) (EC 3.1.1.5), encoded by SEEEN202_RS25220.
- 2-tetradecanoyl-sn-glycerol 3-phosphate + Water => Glycerol 3-phosphate + 2 proton + tetradecanoate (n-C14:0) in the cytosol. Lysophospholipase L2 (2-acylglycerophosphotidate, n-C14:0) (EC 3.1.1.5), encoded by SEEEN202_RS25220.
- 2-tetradec-7-enoyl-sn-glycerol 3-phosphate + Water => Glycerol 3-phosphate + 2 proton + tetradecenoate (n-C14:1) in the cytosol. Lysophospholipase L2 (2-acylglycerophosphotidate, n-C14:1) (EC 3.1.1.5), encoded by SEEEN202_RS25220.
- 2-hexadecanoyl-sn-glycerol 3-phosphate + Water => Glycerol 3-phosphate + 2 proton + Hexadecanoate (n-C16:0) in the cytosol. Lysophospholipase L2 (2-acylglycerophosphotidate, n-C16:0) (EC 3.1.1.5), encoded by SEEEN202_RS25220.
- 2-hexadec-9-enoyl-sn-glycerol 3-phosphate + Water => Glycerol 3-phosphate + 2 proton + Hexadecenoate (n-C16:1) in the cytosol. Lysophospholipase L2 (2-acylglycerophosphotidate, n-C16:1) (EC 3.1.1.5), encoded by SEEEN202_RS25220.
- 2-octadecanoyl-sn-glycerol 3-phosphate + Water => Glycerol 3-phosphate + 2 proton + octadecanoate (n-C18:0) in the cytosol. Lysophospholipase L2 (2-acylglycerophosphotidate, n-C18:0) (EC 3.1.1.5), encoded by SEEEN202_RS25220.
- 2-octadec-11-enoyl-sn-glycerol 3-phosphate + Water => Glycerol 3-phosphate + 2 proton + octadecenoate (n-C18:1) in the cytosol. Lysophospholipase L2 (2-acylglycerophosphotidate, n-C18:1) (EC 3.1.1.5), encoded by SEEEN202_RS25220.
- 2-Acyl-sn-glycero-3-phosphoethanolamine (n-C12:0) + Water => laurate + sn-Glycero-3-phosphoethanolamine + proton in the cytosol. Lysophospholipase L2 (2-acylglycerophosphoethanolamine, n-C12:0) (EC 3.1.1.5), encoded by SEEEN202_RS25220.
- 2-Acyl-sn-glycero-3-phosphoethanolamine (n-C14:0) + Water => sn-Glycero-3-phosphoethanolamine + proton + tetradecanoate (n-C14:0) in the cytosol. Lysophospholipase L2 (2-acylglycerophosphoethanolamine, n-C14:0) (EC 3.1.1.5), encoded by SEEEN202_RS25220.
- 2-Acyl-sn-glycero-3-phosphoethanolamine (n-C14:1) + Water => sn-Glycero-3-phosphoethanolamine + proton + tetradecenoate (n-C14:1) in the cytosol. Lysophospholipase L2 (2-acylglycerophosphoethanolamine, n-C14:1) (EC 3.1.1.5), encoded by SEEEN202_RS25220.
- 2-Acyl-sn-glycero-3-phosphoethanolamine (n-C16:0) + Water => sn-Glycero-3-phosphoethanolamine + proton + Hexadecanoate (n-C16:0) in the cytosol. Lysophospholipase L2 (2-acylglycerophosphoethanolamine, n-C16:0) (EC 3.1.1.5), encoded by SEEEN202_RS25220.
- 2-Acyl-sn-glycero-3-phosphoethanolamine (n-C16:1) + Water => sn-Glycero-3-phosphoethanolamine + proton + Hexadecenoate (n-C16:1) in the cytosol. Lysophospholipase L2 (2-acylglycerophosphoethanolamine, n-C16:1) (EC 3.1.1.5), encoded by SEEEN202_RS25220.
- 2-Acyl-sn-glycero-3-phosphoethanolamine (n-C18:0) + Water => sn-Glycero-3-phosphoethanolamine + proton + octadecanoate (n-C18:0) in the cytosol. Lysophospholipase L2 (2-acylglycerophosphoethanolamine, n-C18:0) (EC 3.1.1.5), encoded by SEEEN202_RS25220.
- 2-Acyl-sn-glycero-3-phosphoethanolamine (n-C18:1) + Water => sn-Glycero-3-phosphoethanolamine + proton + octadecenoate (n-C18:1) in the cytosol. Lysophospholipase L2 (2-acylglycerophosphoethanolamine, n-C18:1) (EC 3.1.1.5), encoded by SEEEN202_RS25220.
- 2-Acyl-sn-glycero-3-phosphoglycerol (n-C12:0) + Water => laurate + Glycerophosphoglycerol + proton in the cytosol. Lysophospholipase L2 (2-acylglycerophosphoglycerol, n-C12:0) (EC 3.1.1.5), encoded by SEEEN202_RS25220.
- 2-Acyl-sn-glycero-3-phosphoglycerol (n-C14:0) + Water => Glycerophosphoglycerol + proton + tetradecanoate (n-C14:0) in the cytosol. Lysophospholipase L2 (2-acylglycerophosphoglycerol, n-C14:0) (EC 3.1.1.5), encoded by SEEEN202_RS25220.
- 2-Acyl-sn-glycero-3-phosphoglycerol (n-C14:1) + Water => Glycerophosphoglycerol + proton + tetradecenoate (n-C14:1) in the cytosol. Lysophospholipase L2 (2-acylglycerophosphoglycerol, n-C14:1) (EC 3.1.1.5), encoded by SEEEN202_RS25220.
- 2-Acyl-sn-glycero-3-phosphoglycerol (n-C16:0) + Water => Glycerophosphoglycerol + proton + Hexadecanoate (n-C16:0) in the cytosol. Lysophospholipase L2 (2-acylglycerophosphoglycerol, n-C16:0) (EC 3.1.1.5), encoded by SEEEN202_RS25220.
- 2-Acyl-sn-glycero-3-phosphoglycerol (n-C16:1) + Water => Glycerophosphoglycerol + proton + Hexadecenoate (n-C16:1) in the cytosol. Lysophospholipase L2 (2-acylglycerophosphoglycerol, n-C16:1) (EC 3.1.1.5), encoded by SEEEN202_RS25220.
- 2-Acyl-sn-glycero-3-phosphoglycerol (n-C18:0) + Water => Glycerophosphoglycerol + proton + octadecanoate (n-C18:0) in the cytosol. Lysophospholipase L2 (2-acylglycerophosphoglycerol, n-C18:0) (EC 3.1.1.5), encoded by SEEEN202_RS25220.
- 2-Acyl-sn-glycero-3-phosphoglycerol (n-C18:1) + Water => Glycerophosphoglycerol + proton + octadecenoate (n-C18:1) in the cytosol. Lysophospholipase L2 (2-acylglycerophosphoglycerol, n-C18:1) (EC 3.1.1.5), encoded by SEEEN202_RS25220.